One subsystem of KBase model GCF_000018105.1, a genome-scale metabolic model of Acaryochloris marina MBIC11017: 11 reactions and 16 genes.
The model file names no subsystems; reactions are grouped by the subsystem or pathway that their identifiers have in BiGG, VMH, KEGG or MetaCyc, so a group may be only a fragment of its pathway.

- 2-Oxoglutarate + L-histidinol-phosphate <-> L-Glutamate + imidazole acetol-phosphate in the cytosol. 5-Amino-2-oxopentanoate:2-oxoglutarate aminotransferase (EC 2.6.1.9), encoded by AM1_RS25925.
- ATP + PRPP -> PPi + H+ + Phosphoribosyl-ATP in the cytosol. 1-(5-phospho-D-ribosyl)-ATP:diphosphate phospho-alpha-D-ribosyl-transferase (EC 2.4.2.17), encoded by AM1_RS18110 or AM1_RS18105.
- H2O + Phosphoribosyl-ATP -> PPi + 2 H+ + Phosphoribosyl-AMP in the cytosol. Phosphoribosyl-ATP pyrophosphohydrolase (EC 3.6.1.31), encoded by AM1_RS11545 and AM1_RS13855.
- H2O + Phosphoribosyl-AMP <-> phosphoribosylformiminoaicar-phosphate in the cytosol. 1-(5-phospho-D-ribosyl)-AMP 1,6-hydrolase (EC 3.5.4.19), encoded by AM1_RS11545 and AM1_RS13855.
- H+ + phosphoribosylformiminoaicar-phosphate <-> phosphoribulosylformimino-AICAR-phosphate in the cytosol. N-(5'-Phospho-D-ribosylformimino)-5-amino-1- (5''-phospho-D-ribosyl)-4-imidazolecarboxamide ketol-isomerase (EC 5.3.1.16), encoded by AM1_RS06760.
- L-Glutamine + phosphoribulosylformimino-AICAR-phosphate -> L-Glutamate + 2 H+ + D-erythro-imidazol-glycerol-phosphate + AICAR in the cytosol. Imidazole-glycerol-3-phosphate synthase (EC 2.4.2.-, 4.1.3.-, 4.3.2.10), encoded by AM1_RS09175 and AM1_RS26180.
- D-erythro-imidazol-glycerol-phosphate -> H2O + imidazole acetol-phosphate in the cytosol. D-erythro-1-(Imidazol-4-yl)glycerol 3-phosphate hydro-lyase (EC 4.2.1.19), no gene assigned.
- H2O + L-histidinol-phosphate -> Phosphate + L-Histidinol in the cytosol. L-Histidinol-phosphate phosphohydrolase (EC 3.1.3.15), encoded by (AM1_RS16650 and AM1_RS02575 and AM1_RS26780) or AM1_RS35500.
- NAD + L-Histidinol <-> NADH + H+ + L-Histidinal in the cytosol. L-Histidinol:NAD+ oxidoreductase (EC 1.1.1.23), encoded by AM1_RS13150 and AM1_RS16260.
- H2O + NAD + L-Histidinal -> NADH + 2 H+ + L-Histidine in the cytosol. L-Histidinal:NAD+ oxidoreductase (EC 1.1.1.23), encoded by AM1_RS13150 and AM1_RS16260.
- H2O + NAD + Imidazole acetaldehyde -> NADH + 2 H+ + 4-Imidazoleacetate in the cytosol. Imidazole acetaldehyde:NAD+ oxidoreductase (EC 1.2.1.3), encoded by AM1_RS05955 and AM1_RS14130.

Subsystem: Histidine metabolism